pyrimidine conversions in Chlamydia pneumoniae AR39
Subsystem of Chlamydophila pneumoniae AR39 SEED model (ModelSEED/ProjectNotebooks), a genome-scale metabolic model of Chlamydia pneumoniae AR39. It holds 20 reactions and 8 genes.

reaction | equation | compartment | EC | gene rule | PMID
ATP:cytidine 5'-phosphotransferase | ATP + Cytidine <=> ADP + CMP | cytosol | 2.7.1.48 | peg.10 | -
ATP:dTMP phosphotransferase | ATP + dTMP <=> ADP + dTDP | cytosol | 2.7.4.9 | peg.477 or peg.766 | -
ATP:nucleoside-diphosphate phosphatransferase | ATP + dTDP <=> ADP + TTP | cytosol | 2.7.4.6 | peg.125 | -
ATP:CMP phosphotransferase | ATP + CMP <=> ADP + CDP | cytosol | 2.7.4.14 | peg.176 | -
ATP:nucleoside-diphosphate phosphatransferase | ATP + CDP <=> ADP + CTP | cytosol | 2.7.4.6 | peg.125 | -
CTP aminohydrolase | H2O + CTP + H+ => NH3 + UTP | cytosol | 3.5.4.13 | peg.356 | -
UTP:ammonia ligase(ADP-forming) | H2O + ATP + L-Glutamine + UTP => ADP + Phosphate + L-Glutamate + CTP + 2 H+ | cytosol | 6.3.4.2 | peg.510 | -
UTP:ammonia ligase(ADP-forming) | ATP + NH3 + UTP <=> ADP + Phosphate + CTP + 2 H+ | cytosol | 6.3.4.2 | peg.510 | -
ATP:nucleoside-diphosphate phosphatransferase | ATP + UDP <=> ADP + UTP | cytosol | 2.7.4.6 | peg.125 | -
UTP:cytidine 5'-phosphotransferase | UTP + Cytidine <=> UDP + CMP | cytosol | 2.7.1.48 | peg.10 | -
GTP:cytidine 5'-phosphotransferase | GTP + Cytidine <=> GDP + CMP | cytosol | 2.7.1.48 | peg.10 | -
GTP:uridine 5'-phosphotransferase | GTP + Uridine <=> GDP + UMP | cytosol | 2.7.1.48 | peg.10 | -
ATP:uridine 5'-phosphotransferase | ATP + Uridine <=> ADP + UMP | cytosol | 2.7.1.48 | peg.10 | -
ITP:uridine 5'-phosphotransferase | ITP + Uridine <=> IDP + UMP | cytosol | 2.7.1.48 | peg.10 | -
ATP:nucleoside-diphosphate phosphatransferase | ATP + IDP <=> ADP + ITP | cytosol | 2.7.4.6 | peg.125 | -
TRDR | NADPH + H+ + trdox <=> NADP + trdrd | cytosol | 1.8.1.9 | peg.432 | -
ATP:CMP phosphotransferase | ATP + dCMP <=> ADP + dCDP | cytosol | 2.7.4.14 | peg.176 | -
ATP:nucleoside-diphosphate phosphatransferase | ATP + dCDP <=> ADP + dCTP | cytosol | 2.7.4.6 | peg.125 | -
dCTP aminohydrolase | H2O + H+ + dCTP => NH3 + dUTP | cytosol | 3.5.4.13 | peg.356 | -
ATP:nucleoside-diphosphate phosphatransferase | ATP + dUDP <=> ADP + dUTP | cytosol | 2.7.4.6 | peg.125 | -

Genes: peg.10, peg.477, peg.766, peg.176, peg.125, peg.510, peg.432, peg.356